Transport, Outer Membrane Porin in an organism or community that the file does not name (part 1 of 2)
Subsystem of iECB_1328 (pascalaldo/bigg_models_data), a genome-scale metabolic model of an organism or community that the file does not name. It holds 287 reactions and 7 genes.
The model file names no subsystems; reactions are grouped by the subsystem or pathway that their identifiers have in BiGG, VMH, KEGG or MetaCyc, so a group may be only a fragment of its pathway.

1. (R)-Propane-1,2-diol transport via diffusion (extracellular to periplasm)
   (R)-Propane-1,2-diol [extracellular space] <=> (R)-Propane-1,2-diol [periplasm]
   Genes: ECB_00238 or ECB_00933 or ECB_01348 or ECB_02142

2. (S)-Propane-1,2-diol transport via diffusion (extracellular to periplasm)
   (S)-Propane-1,2-diol [extracellular space] <=> (S)-Propane-1,2-diol [periplasm]
   Genes: ECB_00238 or ECB_00933 or ECB_01348 or ECB_02142

3. 23cAMP transport via diffusion (extracellular to periplasm)
   2',3'-Cyclic AMP [extracellular space] <=> 2',3'-Cyclic AMP [periplasm]
   Genes: ECB_00238 or ECB_00933 or ECB_01348 or ECB_02142

4. 23cCMP transport via diffusion (extracellular to periplasm)
   2',3'-Cyclic CMP [extracellular space] <=> 2',3'-Cyclic CMP [periplasm]
   Genes: ECB_00238 or ECB_00933 or ECB_01348 or ECB_02142

5. 23cGMP transport via diffusion (extracellular to periplasm)
   2',3'-Cyclic GMP [extracellular space] <=> 2',3'-Cyclic GMP [periplasm]
   Genes: ECB_00238 or ECB_00933 or ECB_01348 or ECB_02142

6. 23cUMP transport via diffusion (extracellular to periplasm)
   2',3'-Cyclic UMP [extracellular space] <=> 2',3'-Cyclic UMP [periplasm]
   Genes: ECB_00238 or ECB_00933 or ECB_01348 or ECB_02142

7. 2,3-diaminopropionate transport via diffusion
   2,3-diaminopropionate [extracellular space] <=> 2,3-diaminopropionate [periplasm]
   Genes: ECB_00238 or ECB_00933 or ECB_01348 or ECB_02142

8. meso-2,6-Diaminoheptanedioate transport via diffusion (extracellular to periplasm)
   meso-2,6-Diaminoheptanedioate [extracellular space] <=> meso-2,6-Diaminoheptanedioate [periplasm]
   Genes: ECB_00238 or ECB_00933 or ECB_01348 or ECB_02142

9. dihydroxyphenylacetaldehyde transport via diffusion (extracellular to periplasm)
   3,4-Dihydroxyphenylacetaldehyde [extracellular space] <=> 3,4-Dihydroxyphenylacetaldehyde [periplasm]
   Genes: ECB_00238 or ECB_00933 or ECB_01348 or ECB_02142

10. 3AMP transport via diffusion (extracellular to periplasm)
   3'-AMP [extracellular space] <=> 3'-AMP [periplasm]
   Genes: ECB_00238 or ECB_00933 or ECB_01348 or ECB_02142

11. 3CMP transport via diffusion (extracellular to periplasm)
   3'-cmp [extracellular space] <=> 3'-cmp [periplasm]
   Genes: ECB_00238 or ECB_00933 or ECB_01348 or ECB_02142

12. 3GMP transport via diffusion (extracellular to periplasm)
   3'-GMP [extracellular space] <=> 3'-GMP [periplasm]
   Genes: ECB_00933 or ECB_01348 or ECB_02142 or ECB_00238

13. 3-hydroxypropionate transport via diffusion (extracellular to periplasm)
   3-Hydroxypropanoate [extracellular space] <=> 3-Hydroxypropanoate [periplasm]
   Genes: ECB_01348 or ECB_00933 or ECB_02142 or ECB_00238

14. LalaDgluMdap (tripeptide) transport via diffusion (extracellular to periplasm)
   L-alanine-D-glutamate-meso-2,6-diaminoheptanedioate [extracellular space] <=> L-alanine-D-glutamate-meso-2,6-diaminoheptanedioate [periplasm]
   Genes: ECB_00238 or ECB_00933 or ECB_01348 or ECB_02142

15. 3UMP transport via diffusion (extracellular to periplasm)
   3'-UMP [extracellular space] <=> 3'-UMP [periplasm]
   Genes: ECB_00238 or ECB_00933 or ECB_01348 or ECB_02142

16. 4-hydroxyphenylacetaldehyde transport via diffusion (extracellular to periplasm)
   4-Hydroxyphenylacetaldehyde [extracellular space] <=> 4-Hydroxyphenylacetaldehyde [periplasm]
   Genes: ECB_00238 or ECB_00933 or ECB_01348 or ECB_02142

17. LalaDgluMdapDala (pentapeptide) transport via diffusion (extracellular to periplasm)
   L-alanine-D-glutamate-meso-2,6-diaminoheptanedioate-D-alanine [extracellular space] <=> L-alanine-D-glutamate-meso-2,6-diaminoheptanedioate-D-alanine [periplasm]
   Genes: ECB_00238 or ECB_00933 or ECB_01348 or ECB_02142

18. 5-Dehydro-D-gluconate transport via diffusion (extracellular to periplasm)
   5-Dehydro-D-gluconate [extracellular space] <=> 5-Dehydro-D-gluconate [periplasm]
   Genes: ECB_00238 or ECB_00933 or ECB_02142 or ECB_01348

19. 5-Methylthio-D-ribose transport via proton diffusion (extracellular to periplasm)
   5-Methylthio-D-ribose [extracellular space] <=> 5-Methylthio-D-ribose [periplasm]
   Genes: ECB_01348 or ECB_00933 or ECB_02142 or ECB_00238

20. 4-aminobutyrate transport via diffusion (extracellular to periplasm)
   4-Aminobutanoate [extracellular space] <=> 4-Aminobutanoate [periplasm]
   Genes: ECB_00238 or ECB_00933 or ECB_01348 or ECB_02142

21. acetoacetate transport via diffusion (extracellular to periplasm)
   Acetoacetate [extracellular space] <=> Acetoacetate [periplasm]
   Genes: ECB_00238 or ECB_00933 or ECB_01348 or ECB_02142

22. acetaldehyde transport via diffusion (extracellular to periplasm)
   Acetaldehyde [extracellular space] <=> Acetaldehyde [periplasm]
   Genes: ECB_00238 or ECB_00933 or ECB_01348 or ECB_02142

23. N-acetyl-D-galactosamine 1-phosphate transport via diffusion (extracellular to periplasm)
   N-Acetyl-D-galactosamine 1-phosphate [extracellular space] <=> N-Acetyl-D-galactosamine 1-phosphate [periplasm]
   Genes: ECB_00238 or ECB_00933 or ECB_01348 or ECB_02142

24. N-acetyl-D-galactosamine transport via diffusion (extracellular to periplasm)
   N-Acetyl-D-galactosamine [extracellular space] <=> N-Acetyl-D-galactosamine [periplasm]
   Genes: ECB_00238 or ECB_00933 or ECB_01348 or ECB_02142

25. N-acetyl-D-glucosamine 1-phosphate transport via diffusion (extracellular to periplasm)
   N-Acetyl-D-glucosamine 1-phosphate [extracellular space] <=> N-Acetyl-D-glucosamine 1-phosphate [periplasm]
   Genes: ECB_00238 or ECB_00933 or ECB_01348 or ECB_02142

26. N-Acetyl-D-glucosamine transport via diffusion (extracellular to periplasm)
   N-Acetyl-D-glucosamine [extracellular space] <=> N-Acetyl-D-glucosamine [periplasm]
   Genes: ECB_00238 or ECB_00933 or ECB_01348 or ECB_02142

27. N-acetyl-D-mannosamine transport via diffusion (extracellular to periplasm)
   N-Acetyl-D-mannosamine [extracellular space] <=> N-Acetyl-D-mannosamine [periplasm]
   Genes: ECB_00238 or ECB_00933 or ECB_01348 or ECB_02142

28. N-acetylmuramate transport via diffusion (extracellular to periplasm)
   N-Acetylmuramate [extracellular space] => N-Acetylmuramate [periplasm]
   Genes: ECB_00238 or ECB_00933 or ECB_01348 or ECB_02142

29. O-Acetyl-L-serine transport via diffusion (extracellular to periplasm)
   O-Acetyl-L-serine [extracellular space] <=> O-Acetyl-L-serine [periplasm]
   Genes: ECB_01348 or ECB_02142 or ECB_00238 or ECB_00933

30. Acetate transport via diffusion (extracellular to periplasm)
   Acetate [extracellular space] <=> Acetate [periplasm]
   Genes: ECB_00238 or ECB_00933 or ECB_01348 or ECB_02142

31. adenine transport via diffusion (extracellular to periplasm)
   Adenine [extracellular space] <=> Adenine [periplasm]
   Genes: ECB_00238 or ECB_00933 or ECB_01348 or ECB_02142

32. agmatine transport via diffusion (extracellular to periplasm)
   Agmatine [extracellular space] <=> Agmatine [periplasm]
   Genes: ECB_00238 or ECB_00933 or ECB_01348 or ECB_02142

33. alpha-ketoglutarate transport via diffusion (extracellular to periplasm)
   2-Oxoglutarate [extracellular space] <=> 2-Oxoglutarate [periplasm]
   Genes: ECB_00238 or ECB_00933 or ECB_01348 or ECB_02142

34. D-alanyl-D-alanine (DalaDala) transport via diffusion (extracellular to periplasm)
   D-Alanyl-D-alanine [extracellular space] <=> D-Alanyl-D-alanine [periplasm]
   Genes: ECB_00238 or ECB_00933 or ECB_01348 or ECB_02142

35. L-alanine transport via diffusion (extracellular to periplasm)
   L-Alanine [extracellular space] <=> L-Alanine [periplasm]
   Genes: ECB_00238 or ECB_00933 or ECB_01348 or ECB_02142

36. allantoin transport via diffusion (extracellular to periplasm)
   Allantoin [extracellular space] <=> Allantoin [periplasm]
   Genes: ECB_00238 or ECB_00933 or ECB_01348 or ECB_02142

37. Allose transport via diffusion (extracellular to periplasm)
   D-Allose [extracellular space] <=> D-Allose [periplasm]
   Genes: ECB_00238 or ECB_00933 or ECB_01348 or ECB_02142

38. AMP transport via diffusion (extracellular to periplasm)
   AMP [extracellular space] <=> AMP [periplasm]
   Genes: ECB_02142 or ECB_00933 or ECB_01348 or ECB_00238

39. GlcNAc-anhMurNAc transport via diffusion (extracellular to periplasm)
   N-Acetyl-D-glucosamine(anhydrous)N-Acetylmuramic acid [extracellular space] <=> N-Acetyl-D-glucosamine(anhydrous)N-Acetylmuramic acid [periplasm]
   Genes: ECB_00238 or ECB_00933 or ECB_01348 or ECB_02142

40. arbutin transport via diffusion (extracellular to periplasm)
   Arbutin [extracellular space] => Arbutin [periplasm]
   Genes: ECB_02142 or ECB_01348 or ECB_00238 or ECB_00933

41. L-arabinose transport via diffusion (extracellular to periplasm)
   L-Arabinose [extracellular space] <=> L-Arabinose [periplasm]
   Genes: ECB_00238 or ECB_00933 or ECB_01348 or ECB_02142

42. L-arginine transport via diffusion (extracellular to periplasm)
   L-Arginine [extracellular space] <=> L-Arginine [periplasm]
   Genes: ECB_00238 or ECB_00933 or ECB_01348 or ECB_02142

43. L-ascorbate transport via diffusion (extracellular to periplasm)
   L-Ascorbate [extracellular space] <=> L-Ascorbate [periplasm]
   Genes: ECB_00238 or ECB_00933 or ECB_01348 or ECB_02142

44. L-asparagine transport via diffusion (extracellular to periplasm)
   L-Asparagine [extracellular space] <=> L-Asparagine [periplasm]
   Genes: ECB_00238 or ECB_00933 or ECB_01348 or ECB_02142

45. arsenite transport via diffusion (extracellular to periplasm)
   arsenite [extracellular space] <=> arsenite [periplasm]
   Genes: ECB_00238 or ECB_00933 or ECB_01348 or ECB_02142

46. L-aspartate transport via diffusion (extracellular to periplasm)
   L-Aspartate [extracellular space] <=> L-Aspartate [periplasm]
   Genes: ECB_00238 or ECB_00933 or ECB_01348 or ECB_02142

47. beta-alanine transport via diffusion (extracellular to periplasm)
   beta-Alanine [extracellular space] <=> beta-Alanine [periplasm]
   Genes: ECB_00238 or ECB_00933 or ECB_01348 or ECB_02142

48. Biotin transport via diffusion (extracellular to periplasm)
   Biotin [extracellular space] <=> Biotin [periplasm]
   Genes: ECB_02142 or ECB_01348 or ECB_00238 or ECB_00933

49. butanesulfonate transport via diffusion (extracellular to periplasm)
   butanesulfonate [extracellular space] <=> butanesulfonate [periplasm]
   Genes: ECB_00238 or ECB_00933 or ECB_01348 or ECB_02142

50. Butyrate transport via diffusion (extracellular to periplasm)
   Butyrate (n-C4:0) [extracellular space] <=> Butyrate (n-C4:0) [periplasm]
   Genes: ECB_00238 or ECB_00933 or ECB_01348 or ECB_02142

51. calcium (Ca+2) transport via diffusion (extracellular to periplasm), EC 3.6.3.8
   Calcium [extracellular space] <=> Calcium [periplasm]
   Genes: ECB_00238 or ECB_00933 or ECB_01348 or ECB_02142

52. cadmium (Cd+2) transport via diffusion (extracellular to periplasm)
   Cadmium [extracellular space] <=> Cadmium [periplasm]
   Genes: ECB_00238 or ECB_00933 or ECB_01348 or ECB_02142

53. L-Cysteinylglycine transport via diffusion (extracellular to periplasm)
   Cys-Gly [extracellular space] <=> Cys-Gly [periplasm]
   Genes: ECB_00238 or ECB_00933 or ECB_01348 or ECB_02142

54. choline transport via diffusion (extracellular to periplasm)
   Choline [extracellular space] <=> Choline [periplasm]
   Genes: ECB_00238 or ECB_00933 or ECB_01348 or ECB_02142

55. chitobiose transport via diffusion (extracellular to periplasm)
   N,N'-diacetylchitobiose [extracellular space] <=> N,N'-diacetylchitobiose [periplasm]
   Genes: ECB_02142 or ECB_00933 or ECB_01348 or ECB_00238

56. citrate transport via diffusion (extracellular to periplasm)
   Citrate [extracellular space] <=> Citrate [periplasm]
   Genes: ECB_00238 or ECB_00933 or ECB_01348 or ECB_02142

57. chloride (Cl-1) transport via diffusion (extracellular to periplasm)
   Chloride [extracellular space] <=> Chloride [periplasm]
   Genes: ECB_00238 or ECB_00933 or ECB_01348 or ECB_02142

58. CMP transport via diffusion (extracellular to periplasm)
   CMP [extracellular space] <=> CMP [periplasm]
   Genes: ECB_00238 or ECB_00933 or ECB_01348 or ECB_02142

59. Chloramphenicol transport via diffusion (extracellular to periplasm)
   Chloramphenicol [extracellular space] <=> Chloramphenicol [periplasm]
   Genes: ECB_01348 or ECB_02142 or ECB_00933 or ECB_00238

60. CO2 transport via diffusion (extracellular to periplasm)
   CO2 [extracellular space] <=> CO2 [periplasm]
   Genes: ECB_00238 or ECB_00933 or ECB_01348 or ECB_02142

61. cobalt (Co+2) transport via diffusion (extracellular to periplasm)
   Co2+ [extracellular space] <=> Co2+ [periplasm]
   Genes: ECB_00238 or ECB_00933 or ECB_01348 or ECB_02142

62. D-carnitine transport via diffusion (extracellular to periplasm)
   D-Carnitine [extracellular space] <=> D-Carnitine [periplasm]
   Genes: ECB_01348 or ECB_02142 or ECB_00933 or ECB_00238

63. L-carnitine transport via diffusion (extracellular to periplasm)
   L-Carnitine [extracellular space] <=> L-Carnitine [periplasm]
   Genes: ECB_00238 or ECB_00933 or ECB_01348 or ECB_02142

64. cytosine transport via diffusion (extracellular to periplasm)
   Cytosine [extracellular space] <=> Cytosine [periplasm]
   Genes: ECB_00238 or ECB_00933 or ECB_01348 or ECB_02142

65. copper (Cu+2) transport via diffusion (extracellular to periplasm)
   Cu2+ [extracellular space] <=> Cu2+ [periplasm]
   Genes: ECB_02142 or ECB_00238 or ECB_00933 or ECB_01348

66. copper (Cu+1) transport via diffusion (extracellular to periplasm)
   Cu+ [extracellular space] <=> Cu+ [periplasm]
   Genes: ECB_00238 or ECB_00933 or ECB_01348 or ECB_02142

67. Cyanide transport via diffusion (extracellular to periplasm)
   Hydrogen cyanide [extracellular space] <=> Hydrogen cyanide [periplasm]
   Genes: ECB_00238 or ECB_00933 or ECB_01348 or ECB_02142

68. Cyanate transport via diffusion (extracellular to periplasm)
   Cyanate [extracellular space] <=> Cyanate [periplasm]
   Genes: ECB_00238 or ECB_00933 or ECB_01348 or ECB_02142

69. D-cysteine transport via diffusion (extracellular to periplasm)
   D-Cysteine [extracellular space] <=> D-Cysteine [periplasm]
   Genes: ECB_00238 or ECB_00933 or ECB_01348 or ECB_02142

70. L-cysteine transport via diffusion (extracellular to periplasm)
   L-Cysteine [extracellular space] <=> L-Cysteine [periplasm]
   Genes: ECB_00238 or ECB_00933 or ECB_01348 or ECB_02142

71. cytidine transport via diffusion (extracellular to periplasm)
   Cytidine [extracellular space] <=> Cytidine [periplasm]
   Genes: ECB_00238 or ECB_00933 or ECB_01348 or ECB_02142

72. D-Alanine transport via diffusion (extracellular to periplasm)
   D-Alanine [extracellular space] <=> D-Alanine [periplasm]
   Genes: ECB_00238 or ECB_00933 or ECB_01348 or ECB_02142

73. dAMP transport via diffusion (extracellular to periplasm)
   dAMP [extracellular space] <=> dAMP [periplasm]
   Genes: ECB_00238 or ECB_00933 or ECB_01348 or ECB_02142

74. 1,5-Diaminopentane transport via diffusion (extracellular to periplasm)
   1,5-Diaminopentane [extracellular space] <=> 1,5-Diaminopentane [periplasm]
   Genes: ECB_00238 or ECB_00933 or ECB_01348 or ECB_02142

75. Decanoate transport via diffusion (extracellular to periplasm)
   Decanoate (n-C10:0) [extracellular space] <=> Decanoate (n-C10:0) [periplasm]
   Genes: ECB_00238 or ECB_00933 or ECB_01348 or ECB_02142

76. dCMP transport via diffusion (extracellular to periplasm)
   dCMP [extracellular space] <=> dCMP [periplasm]
   Genes: ECB_00238 or ECB_00933 or ECB_01348 or ECB_02142

77. 2-dehydro-3-deoxy-D-gluconate transport via diffusion (extracellular to periplasm)
   2-Dehydro-3-deoxy-D-gluconate [extracellular space] <=> 2-Dehydro-3-deoxy-D-gluconate [periplasm]
   Genes: ECB_00933 or ECB_01348 or ECB_02142 or ECB_00238

78. dGMP transport via diffusion (extracellular to periplasm)
   dGMP [extracellular space] <=> dGMP [periplasm]
   Genes: ECB_00238 or ECB_00933 or ECB_01348 or ECB_02142

79. deoxyguanosine transport via diffusion (extracellular to periplasm)
   Deoxyguanosine [extracellular space] <=> Deoxyguanosine [periplasm]
   Genes: ECB_00238 or ECB_00933 or ECB_01348 or ECB_02142

80. Dihydroxyacetone transport via diffusion (extracellular to periplasm)
   Dihydroxyacetone [extracellular space] <=> Dihydroxyacetone [periplasm]
   Genes: ECB_00238 or ECB_00933 or ECB_01348 or ECB_02142

81. dIMP transport via diffusion (extracellular to periplasm)
   dIMP [extracellular space] <=> dIMP [periplasm]
   Genes: ECB_00238 or ECB_00933 or ECB_01348 or ECB_02142

82. deoxyinosine transport via diffusion (extracellular to periplasm)
   Deoxyinosine [extracellular space] <=> Deoxyinosine [periplasm]
   Genes: ECB_00238 or ECB_00933 or ECB_01348 or ECB_02142

83. Dimethyl sulfoxide transport via diffusion (extracellular to periplasm)
   Dimethyl sulfoxide [extracellular space] <=> Dimethyl sulfoxide [periplasm]
   Genes: ECB_00238 or ECB_00933 or ECB_01348 or ECB_02142

84. Dimethyl sulfide transport via diffusion (extracellular to periplasm)
   Dimethyl sulfide [extracellular space] <=> Dimethyl sulfide [periplasm]
   Genes: ECB_00238 or ECB_00933 or ECB_01348 or ECB_02142

85. dopamine transport via diffusion (extracellular to periplasm)
   Dopamine [extracellular space] <=> Dopamine [periplasm]
   Genes: ECB_00238 or ECB_00933 or ECB_01348 or ECB_02142

86. Doxorubicin transport via diffusion (extracellular to periplasm)
   doxorubicin [extracellular space] <=> doxorubicin [periplasm]
   Genes: ECB_01348 or ECB_02142 or ECB_00933 or ECB_00238

87. D-serine transport via diffusion (extracellular to periplasm)
   D-Serine [extracellular space] <=> D-Serine [periplasm]
   Genes: ECB_00238 or ECB_00933 or ECB_01348 or ECB_02142

88. dTMP transport via diffusion (extracellular to periplasm)
   dTMP [extracellular space] <=> dTMP [periplasm]
   Genes: ECB_00238 or ECB_00933 or ECB_01348 or ECB_02142

89. dUMP transport via diffusion (extracellular to periplasm)
   dUMP [extracellular space] <=> dUMP [periplasm]
   Genes: ECB_00238 or ECB_00933 or ECB_01348 or ECB_02142

90. ethanolamine transport via diffusion (extracellular)
   Ethanolamine [extracellular space] <=> Ethanolamine [periplasm]
   Genes: ECB_00238 or ECB_00933 or ECB_01348 or ECB_02142

91. ethanesulfonate transport via diffusion (extracellular to periplasm)
   ethanesulfonate [extracellular space] <=> ethanesulfonate [periplasm]
   Genes: ECB_00238 or ECB_00933 or ECB_01348 or ECB_02142

92. ethanol transport via diffusion (extracellular to periplasm)
   Ethanol [extracellular space] <=> Ethanol [periplasm]
   Genes: ECB_00238 or ECB_00933 or ECB_01348 or ECB_02142

93. fructose 6-phosphate transport via diffusion (extracellular to periplasm)
   D-Fructose 6-phosphate [extracellular space] <=> D-Fructose 6-phosphate [periplasm]
   Genes: ECB_00238 or ECB_00933 or ECB_01348 or ECB_02142

94. formaldehyde transport via diffusion (extracellular to periplasm)
   Formaldehyde [extracellular space] <=> Formaldehyde [periplasm]
   Genes: ECB_00238 or ECB_00933 or ECB_01348 or ECB_02142

95. iron (II) transport via diffusion (extracellular to periplasm)
   Fe2+ [extracellular space] <=> Fe2+ [periplasm]
   Genes: ECB_00238 or ECB_00933 or ECB_01348 or ECB_02142

96. iron (III) transport via diffusion (extracellular to periplasm)
   Fe3+ [extracellular space] <=> Fe3+ [periplasm]
   Genes: ECB_00238 or ECB_00933 or ECB_01348 or ECB_02142

97. formate transport via diffusion (extracellular to periplasm)
   Formate [extracellular space] <=> Formate [periplasm]
   Genes: ECB_00238 or ECB_00933 or ECB_01348 or ECB_02142

98. fructoselysine transporter via diffusion (extracellular)
   fructoselysine [extracellular space] <=> fructoselysine [periplasm]
   Genes: ECB_00238 or ECB_00933 or ECB_01348 or ECB_02142

99. D-fructuronate transport via diffusion (extracellular)
   D-Fructuronate [extracellular space] <=> D-Fructuronate [periplasm]
   Genes: ECB_00238 or ECB_00933 or ECB_01348 or ECB_02142

100. D-fructose transport via diffusion (extracellular to periplasm)
   D-Fructose [extracellular space] <=> D-Fructose [periplasm]
   Genes: ECB_00238 or ECB_00933 or ECB_01348 or ECB_02142

101. L-fucose transport via diffusion (extracellular to periplasm)
   L-Fucose [extracellular space] <=> L-Fucose [periplasm]
   Genes: ECB_00238 or ECB_00933 or ECB_01348 or ECB_02142

102. Fumarate transport via diffusion (extracellular to periplasm)
   Fumarate [extracellular space] <=> Fumarate [periplasm]
   Genes: ECB_00238 or ECB_00933 or ECB_01348 or ECB_02142

103. Fusidic acid transport via diffusion (extracellular to periplasm)
   fusidic acid [extracellular space] <=> fusidic acid [periplasm]
   Genes: ECB_01348 or ECB_02142 or ECB_00933 or ECB_00238

104. D-glucose 1-phosphate transport via diffusion
   D-Glucose 1-phosphate [extracellular space] <=> D-Glucose 1-phosphate [periplasm]
   Genes: ECB_00238 or ECB_00933 or ECB_01348 or ECB_02142

105. glycero-3-phosphocholine transport via diffusion (extracellular to periplasm)
   sn-Glycero-3-phosphocholine [extracellular space] <=> sn-Glycero-3-phosphocholine [periplasm]
   Genes: ECB_00238 or ECB_00933 or ECB_01348 or ECB_02142

106. glycero-3-phosphoethanolamine transport via diffusion (extracellular to periplasm)
   sn-Glycero-3-phosphoethanolamine [extracellular space] <=> sn-Glycero-3-phosphoethanolamine [periplasm]
   Genes: ECB_00933 or ECB_01348 or ECB_02142 or ECB_00238

107. glycerophoglycerol transport via diffusion (extracellular to periplasm)
   Glycerophosphoglycerol [extracellular space] <=> Glycerophosphoglycerol [periplasm]
   Genes: ECB_00238 or ECB_00933 or ECB_01348 or ECB_02142

108. glycero-3-phospho-1-inositol transport via diffusion (extracellular to periplasm)
   sn-Glycero-3-phospho-1-inositol [extracellular space] <=> sn-Glycero-3-phospho-1-inositol [periplasm]
   Genes: ECB_00238 or ECB_00933 or ECB_01348 or ECB_02142

109. glycerophosphserine transport via diffusion (extracellular to periplasm)
   Glycerophosphoserine [extracellular space] <=> Glycerophosphoserine [periplasm]
   Genes: ECB_00238 or ECB_00933 or ECB_01348 or ECB_02142

110. glucose 6-phosphate transport via diffusion (extracellular to periplasm)
   D-Glucose 6-phosphate [extracellular space] <=> D-Glucose 6-phosphate [periplasm]
   Genes: ECB_00238 or ECB_00933 or ECB_01348 or ECB_02142

111. D-galactose 1-phosphate transport via diffusion (extracellular to periplasm)
   alpha-D-Galactose 1-phosphate [extracellular space] <=> alpha-D-Galactose 1-phosphate [periplasm]
   Genes: ECB_00238 or ECB_00933 or ECB_01348 or ECB_02142

112. beta D-galactose transport via diffusion (extracellular to periplasm)
   beta D-Galactose [extracellular space] <=> beta D-Galactose [periplasm]
   Genes: ECB_00238 or ECB_00933 or ECB_01348 or ECB_02142

113. L-galactonate transport via diffusion (extracellular to periplasm)
   L-Galactonate [extracellular space] <=> L-Galactonate [periplasm]
   Genes: ECB_02142 or ECB_01348 or ECB_00933 or ECB_00238

114. D-galactonate transport via diffusion (extracellular to periplasm)
   D-Galactonate [extracellular space] <=> D-Galactonate [periplasm]
   Genes: ECB_00238 or ECB_00933 or ECB_01348 or ECB_02142

115. D-galactarte transport via diffusion (extracellular to periplasm)
   D-Galactarate [extracellular space] <=> D-Galactarate [periplasm]
   Genes: ECB_00238 or ECB_00933 or ECB_01348 or ECB_02142

116. Galactitol transport via diffusion (extracellular to periplasm)
   Galactitol [extracellular space] <=> Galactitol [periplasm]
   Genes: ECB_00238 or ECB_00933 or ECB_01348 or ECB_02142

117. D-galacturonate transport via diffusion (extracellular to periplasm)
   D-Galacturonate [extracellular space] <=> D-Galacturonate [periplasm]
   Genes: ECB_00238 or ECB_00933 or ECB_01348 or ECB_02142

118. D-galactose transport via diffusion (extracellular to periplasm)
   D-Galactose [extracellular space] <=> D-Galactose [periplasm]
   Genes: ECB_00238 or ECB_00933 or ECB_01348 or ECB_02142

119. D-glucosamine 6-phosphate transport via diffusion (extracellular to periplasm)
   D-Glucosamine 6-phosphate [extracellular space] <=> D-Glucosamine 6-phosphate [periplasm]
   Genes: ECB_00238 or ECB_00933 or ECB_01348 or ECB_02142

120. D-glucosamine transport via diffusion (extracellular to periplasm)
   D-Glucosamine [extracellular space] <=> D-Glucosamine [periplasm]
   Genes: ECB_00238 or ECB_00933 or ECB_01348 or ECB_02142

121. gamma-butyrobetaine transport via diffusion (extracellular to periplasm)
   gamma-butyrobetaine [extracellular space] <=> gamma-butyrobetaine [periplasm]
   Genes: ECB_00238 or ECB_00933 or ECB_01348 or ECB_02142

122. GDP transport via diffusion (extracellular to periplasm)
   GDP [extracellular space] <=> GDP [periplasm]
   Genes: ECB_01348 or ECB_02142 or ECB_00933 or ECB_00238

123. D-gluconate transport via diffusion (extracellular to periplasm)
   D-Gluconate [extracellular space] <=> D-Gluconate [periplasm]
   Genes: ECB_00238 or ECB_00933 or ECB_01348 or ECB_02142

124. D-glucarate transport via diffusion (extracellular to periplasm)
   D-Glucarate [extracellular space] <=> D-Glucarate [periplasm]
   Genes: ECB_00238 or ECB_00933 or ECB_01348 or ECB_02142

125. D-glucuronate 1-phosphate transport via diffusion (extracellular to periplasm)
   D-Glucuronate 1-phosphate [extracellular space] <=> D-Glucuronate 1-phosphate [periplasm]
   Genes: ECB_00238 or ECB_00933 or ECB_01348 or ECB_02142

126. D-glucuronat transport via diffusion (extracellular to periplasm)
   D-Glucuronate [extracellular space] <=> D-Glucuronate [periplasm]
   Genes: ECB_00238 or ECB_00933 or ECB_01348 or ECB_02142

127. glucose transport via diffusion (extracellular to periplasm)
   D-Glucose [extracellular space] <=> D-Glucose [periplasm]
   Genes: ECB_00238 or ECB_00933 or ECB_01348 or ECB_02142

128. L-glutamine transport via diffusion (extracellular to periplasm)
   L-Glutamine [extracellular space] <=> L-Glutamine [periplasm]
   Genes: ECB_00238 or ECB_00933 or ECB_01348 or ECB_02142

129. L-glutamate transport via diffusion (extracellular to periplasm)
   L-Glutamate [extracellular space] <=> L-Glutamate [periplasm]
   Genes: ECB_00238 or ECB_00933 or ECB_01348 or ECB_02142

130. Glyceraldehyde transport via diffusion (extracellular to periplasm)
   D-Glyceraldehyde [extracellular space] <=> D-Glyceraldehyde [periplasm]
   Genes: ECB_00238 or ECB_00933 or ECB_01348 or ECB_02142

131. Glycine betaine transport via diffusion (extracellular to periplasm)
   Glycine betaine [extracellular space] <=> Glycine betaine [periplasm]
   Genes: ECB_00238 or ECB_00933 or ECB_01348 or ECB_02142

132. Glycerol-2-phosphate transport via diffusion (extracellular to periplasm)
   Glycerol 2-phosphate [extracellular space] <=> Glycerol 2-phosphate [periplasm]
   Genes: ECB_02142 or ECB_00238 or ECB_00933 or ECB_01348

133. Glycerol-3-phosphate transport via diffusion (extracellular to periplasm)
   Glycerol 3-phosphate [extracellular space] <=> Glycerol 3-phosphate [periplasm]
   Genes: ECB_00238 or ECB_00933 or ECB_01348 or ECB_02142

134. D-glycerate transport via diffusion (extracellular to periplasm)
   (R)-Glycerate [extracellular space] <=> (R)-Glycerate [periplasm]
   Genes: ECB_00238 or ECB_00933 or ECB_01348 or ECB_02142

135. glycolate transport via diffusion (extracellular to periplasm)
   Glycolate [extracellular space] <=> Glycolate [periplasm]
   Genes: ECB_00238 or ECB_00933 or ECB_01348 or ECB_02142

136. glycerol transport via diffusion (extracellular to periplasm)
   Glycerol [extracellular space] <=> Glycerol [periplasm]
   Genes: ECB_00238 or ECB_00933 or ECB_01348 or ECB_02142

137. Glycine transport via diffusion (extracellular to periplasm)
   Glycine [extracellular space] <=> Glycine [periplasm]
   Genes: ECB_00238 or ECB_00933 or ECB_01348 or ECB_02142

138. GMP transport via diffusion (extracellular to periplasm)
   GMP [extracellular space] <=> GMP [periplasm]
   Genes: ECB_01348 or ECB_02142 or ECB_00238 or ECB_00933

139. guanosine transport via diffusion (extracellular to periplasm)
   Guanosine [extracellular space] <=> Guanosine [periplasm]
   Genes: ECB_00238 or ECB_00933 or ECB_01348 or ECB_02142

140. glutathione (ox) transport via diffusion (extracellular to periplasm)
   Oxidized glutathione [extracellular space] <=> Oxidized glutathione [periplasm]
   Genes: ECB_00238 or ECB_00933 or ECB_01348 or ECB_02142

141. glutathione transport via diffusion (extracellular to periplasm)
   Reduced glutathione [extracellular space] <=> Reduced glutathione [periplasm]
   Genes: ECB_00238 or ECB_00933 or ECB_01348 or ECB_02142